A KEGG organism pathway
Organism: Aquimarina muelleri (Prokaryotes > Bacteria > Bacteroidota > Aquimarina)
Projected from a reference pathway through KEGG orthologs, so not all of it need apply to this organism.
Only part of this genome's gene assignments is listed here.

Reactions
* Sulfate => Adenylyl sulfate. ATP + Sulfate <=> Diphosphate + Adenylyl sulfate (R00529, EC 2.7.7.4). Catalysed by sulfate adenylyltransferase subunit 2: cysD (ACSTS3_13220).
* 3'-Phosphoadenylyl sulfate => Sulfite. Thioredoxin + 3'-Phosphoadenylyl sulfate <=> Thioredoxin disulfide + Sulfite + Adenosine 3',5'-bisphosphate (R02021, EC 1.8.4.8). Catalysed by phosphoadenosine phosphosulfate reductase: ACSTS3_13225.

The pathway described above: Sulfur cycle - Aquimarina muelleri
KEGG pathway amue01320
Class: Pathway map
